1127122.3 (emmamglass/PATHGENN): D-Glutamine and D-glutamate metabolism
Organism: Helicobacter pylori XZ274
3 reactions and 3 genes.
The model file names no subsystems; reactions are grouped by the subsystem or pathway that their identifiers have in BiGG, VMH, KEGG or MetaCyc, so a group may be only a fragment of its pathway.
Gene identifiers with a prefix, such as hey:MWE_0971, appear to be sequence matches in KEGG and can belong to other species.

1. Glutamate Racemase, EC 5.1.1.3
   L-Glutamate <=> D-Glutamate  (cytosol)
   Genes: hey:MWE_0971

2. UDP-N-acetylmuramoyl-L-alanine:D-glutamate ligase(ADP-forming), EC 6.3.2.9
   UDP-N-acetylmuramoyl-L-alanine + ATP + D-Glutamate => UDP-N-acetylmuramoyl-L-alanyl-D-glutamate + ADP + Phosphate + H+  (cytosol)
   Genes: hey:MWE_1030

3. UDP-N-acetylmuramate:L-alanine ligase (ADP-forming), EC 6.3.2.8
   UDP-MurNAc + ATP + L-Alanine => ADP + Phosphate + H+ + UDP-N-acetylmuramoyl-L-alanine  (cytosol)
   Genes: hey:MWE_0885

Genes: hey:MWE_0971, hey:MWE_1030, hey:MWE_0885